Pantothenate and CoA biosynthesis in an organism or community that the file does not name
Subsystem of compared_prob_original (marichards/methanococcus), a genome-scale metabolic model of an organism or community that the file does not name. It holds 11 reactions and 9 genes.
The model file names no subsystems; reactions are grouped by the subsystem or pathway that their identifiers have in BiGG, VMH, KEGG or MetaCyc, so a group may be only a fragment of its pathway.

reaction | equation | compartment | EC | gene rule | PMID
rxn12510_c0: ATP:pantothenate 4'-phosphotransferase | ATP + PAN <-> ADP + 4-phosphopantothenate | cytosol | 2.7.1.33 | fig|267377.1.peg.398 | -
rxn09177_c0: phosphopantothenate-cysteine ligase | CTP + L-Cysteine + 4-phosphopantothenate -> CMP + PPi + R-4'-Phosphopantothenoyl-L-cysteine | cytosol | 6.3.2.5 | fig|267377.1.peg.204 or fig|267377.1.peg.1606 | -
rxn02341_c0: N-[(R)-4'-Phosphopantothenoyl]-L-cysteine carboxy-lyase | H + R-4'-Phosphopantothenoyl-L-cysteine -> CO2 + Phosphopantetheine | cytosol | 4.1.1.36 | (fig|267377.1.peg.204 or fig|267377.1.peg.1606) and (fig|267377.1.peg.204 or fig|267377.1.peg.1606) | -
rxn02175_c0: ATP:pantetheine-4'-phosphate adenylyltransferase | ATP + Phosphopantetheine <-> PPi + Dephospho-CoA | cytosol | 2.7.7.3 | fig|267377.1.peg.1093 | -
rxn00100_c0: ATP:dephospho-CoA 3'-phosphotransferase | ATP + Dephospho-CoA -> CoA + ADP | cytosol | 2.7.1.24 | fig|267377.1.peg.1071 or fig|267377.1.peg.1282 | -
rxn12512_c0: (R)-4'-Phosphopantothenate:L-cysteine ligase | ATP + L-Cysteine + 4-phosphopantothenate -> PPi + R-4'-Phosphopantothenoyl-L-cysteine + AMP | cytosol | 6.3.2.5, 6.3.2.51 | fig|267377.1.peg.204 or fig|267377.1.peg.1606 | -
rxn02186_c0: 2,3-Dihydroxy-3-methylbutanoate:NADP+ oxidoreductase (isomerizing) | H + NADPH + ALCTT <-> NADP + 2_3-Dihydroxy-isovalerate | cytosol | 1.1.1.86 | fig|267377.1.peg.654 | -
rxn00898_c0: 2,3-Dihydroxy-3-methylbutanoate hydro-lyase | 2_3-Dihydroxy-isovalerate -> H2O + 3-Methyl-2-oxobutanoate | cytosol | 4.2.1.9 | fig|267377.1.peg.318 | -
rxn00912_c0: 5,10-Methylenetetrahydrofolate:3-methyl-2-oxobutanoate | H2O + 3-Methyl-2-oxobutanoate + 5-10-Methylenetetrahydrofolate -> 2-Dehydropantoate + Tetrahydrofolate | cytosol | 2.1.2.11 | unknown gene | -
rxn01790_c0: (R)-Pantoate:NADP+ 2-oxidoreductase | NADP + Pantoate <-> H + NADPH + 2-Dehydropantoate | cytosol | 1.1.1.169 | fig|267377.1.peg.672 or fig|267377.1.peg.654 | -
rxn06023_c0: CoA:apo-[acyl-carrier-protein] pantetheinephosphotransferase | CoA + apo-ACP -> ACP + Adenosine_3-5-bisphosphate | cytosol | 2.7.8.-, 2.7.8.7 | unknown gene | -

Genes: fig|267377.1.peg.1071, fig|267377.1.peg.1282, fig|267377.1.peg.204, fig|267377.1.peg.1606, fig|267377.1.peg.318, fig|267377.1.peg.398, fig|267377.1.peg.654, fig|267377.1.peg.1093, fig|267377.1.peg.672